One subsystem of AGORA2 Escherichia coli O104 H4 str H112180283, a genome-scale metabolic model of Escherichia coli O104 H4 str H112180283, version 2.01: 6 reactions and 5 genes.

1. L-ascorbate 6-phosphate lactonase, EC 3.1.1.-
   L-ascorbate-6-phosphate + H2O => 3-keto-L-gulonate-6-phosphate + H+  (cytosol)
   Genes: Escherichia_coli_O104_H4_str_H112180283__.RAST.CDS.5856
   MetaNetX MNXR68413

2. galactarate dehydratase, EC 4.2.1.42
   D-Galactarate => 5-Dehydro-4-deoxy-D-glucarate + H2O  (cytosol)
   Genes: Escherichia_coli_O104_H4_str_H112180283__.RAST.CDS.1392 or Escherichia_coli_O104_H4_str_H112180283__.RAST.CDS.1393
   MetaNetX MNXR2498

3. 5-dehydro-4-deoxyglucarate aldolase, EC 4.1.2.20
   5-Dehydro-4-deoxy-D-glucarate => 2-Hydroxy-3-oxopropanoate + Pyruvate  (cytosol)
   Genes: Escherichia_coli_O104_H4_str_H112180283__.RAST.CDS.1389
   MetaNetX MNXR2674

4. 2-dehydro-3-deoxyglucarate aldolase (EC 4.1.2.20)
   2-Hydroxy-3-oxopropanoate + Pyruvate <=> 2-Dehydro-3-deoxy-D-glucarate  (cytosol)
   Genes: Escherichia_coli_O104_H4_str_H112180283__.RAST.CDS.1389
   MetaNetX MNXR6097

5. glucarate dehydratase, EC 4.2.1.40
   D-glucarate(2-) => 5-Dehydro-4-deoxy-D-glucarate + H2O  (cytosol)
   Genes: Escherichia_coli_O104_H4_str_H112180283__.RAST.CDS.1897
   MetaNetX MNXR2675

6. D-glucarate hydro-lyase, EC 4.2.1.40
   D-glucarate(2-) => 2-Dehydro-3-deoxy-D-glucarate + H2O  (cytosol)
   Genes: Escherichia_coli_O104_H4_str_H112180283__.RAST.CDS.1897
   MetaNetX MNXR17798

Subsystem: Ascorbate and aldarate metabolism